A KEGG organism pathway
Organism: Rhodocytophaga rosea (Prokaryotes > Bacteria > Bacteroidota > Rhodocytophaga) (part 2 of 3)
The steps and any description are KEGG's general ones. This genome's genes are matched to them by orthology.

Reaction sequence 17
(5) 2-Succinylbenzoate <=> 2-Succinylbenzoyl-CoA. ATP + 2-Succinylbenzoate + CoA <=> AMP + Diphosphate + 2-Succinylbenzoyl-CoA (R04030, EC 6.2.1.26). Catalysed by o-succinylbenzoate---CoA ligase: GXP67_10920.
(6) 2-Succinylbenzoyl-CoA <=> 1,4-Dihydroxy-2-naphthoyl-CoA. 2-Succinylbenzoyl-CoA <=> 1,4-Dihydroxy-2-naphthoyl-CoA + H2O (R07263, EC 4.1.3.36). Catalysed by naphthoate synthase: menB (GXP67_09620).
(7) 1,4-Dihydroxy-2-naphthoyl-CoA <=> 1,4-Dihydroxy-2-naphthoate. 1,4-Dihydroxy-2-naphthoyl-CoA + H2O <=> 1,4-Dihydroxy-2-naphthoate + CoA (R07262, EC 3.1.2.28). Catalysed by 1,4-dihydroxy-2-naphthoyl-CoA hydrolase: GXP67_10405.
(8) 1,4-Dihydroxy-2-naphthoate + all-trans-Polyprenyl diphosphate <=> Demethylmenaquinol. all-trans-Polyprenyl diphosphate + 1,4-Dihydroxy-2-naphthoate <=> Demethylmenaquinol + Diphosphate + CO2 (R10757, EC 2.5.1.74). Catalysed by 1,4-dihydroxy-2-naphthoate polyprenyltransferase: GXP67_22465.
(9) Demethylmenaquinol <=> Menaquinol. Demethylmenaquinol + S-Adenosyl-L-methionine <=> Menaquinol + S-Adenosyl-L-homocysteine (R09736, EC 2.1.1.163). Catalysed by demethylmenaquinone methyltransferase / 2-methoxy-6-polyprenyl-1,4-benzoquinol methylase: ubiE (GXP67_17900).

Reaction sequence 18 (genes listed for only part of it)
(1) Phosphoenolpyruvate + D-Erythrose 4-phosphate <=> 2-Dehydro-3-deoxy-D-arabino-heptonate 7-phosphate. Phosphoenolpyruvate + D-Erythrose 4-phosphate + H2O <=> 2-Dehydro-3-deoxy-D-arabino-heptonate 7-phosphate + Orthophosphate (R01826, EC 2.5.1.54). Catalysed by 3-deoxy-7-phosphoheptulonate synthase: aroF (GXP67_09660).
(2) 2-Dehydro-3-deoxy-D-arabino-heptonate 7-phosphate <=> 3-Dehydroquinate. 2-Dehydro-3-deoxy-D-arabino-heptonate 7-phosphate <=> 3-Dehydroquinate + Orthophosphate (R03083, EC 4.2.3.4). Catalysed by 3-dehydroquinate synthase: aroB (GXP67_05275), GXP67_14175.
(3) 3-Dehydroquinate <=> 3-Dehydroshikimate. 3-Dehydroquinate <=> 3-Dehydroshikimate + H2O (R03084, EC 4.2.1.10). Catalysed by 3-dehydroquinate dehydratase II: aroQ (GXP67_15000).
(4) 3-Dehydroshikimate <=> Shikimate. Reaction R02413. No gene is listed for this step.
(5) Shikimate <=> Shikimate 3-phosphate. ATP + Shikimate <=> ADP + Shikimate 3-phosphate (R02412, EC 2.7.1.71). Catalysed by shikimate kinase: GXP67_08675.
(6) Shikimate 3-phosphate <=> 5-O-(1-Carboxyvinyl)-3-phosphoshikimate. Phosphoenolpyruvate + Shikimate 3-phosphate <=> Orthophosphate + 5-O-(1-Carboxyvinyl)-3-phosphoshikimate (R03460, EC 2.5.1.19). Catalysed by 3-phosphoshikimate 1-carboxyvinyltransferase: GXP67_27265.
(7) 5-O-(1-Carboxyvinyl)-3-phosphoshikimate <=> Chorismate. 5-O-(1-Carboxyvinyl)-3-phosphoshikimate <=> Chorismate + Orthophosphate (R01714, EC 4.2.3.5). Catalysed by chorismate synthase: aroC (GXP67_20565).

Reaction sequence 19 (genes listed for only part of it)
(1) Acetyl-CoA + Oxaloacetate <=> Citrate. Citrate + CoA <=> Acetyl-CoA + H2O + Oxaloacetate (R00351, EC 2.3.3.1). Catalysed by citrate synthase: GXP67_33200.
(2) Citrate <=> cis-Aconitate. Citrate <=> cis-Aconitate + H2O (R01325, EC 4.2.1.3). Catalysed by aconitate hydratase: GXP67_13795.
(3) cis-Aconitate <=> Isocitrate. Isocitrate <=> cis-Aconitate + H2O (R01900, EC 4.2.1.3). Catalysed by aconitate hydratase: GXP67_13795.
(4) Isocitrate <=> Glyoxylate. Reaction R00479. No gene is listed for this step.
(5) Acetyl-CoA + Glyoxylate <=> (S)-Malate. (S)-Malate + CoA <=> Acetyl-CoA + H2O + Glyoxylate (R00472, EC 2.3.3.9). Catalysed by malate synthase: GXP67_02985.
(6) (S)-Malate <=> Oxaloacetate. (S)-Malate + NAD+ <=> Oxaloacetate + NADH + H+ (R00342, EC 1.1.1.37). Catalysed by malate dehydrogenase: mdh (GXP67_10330).

Reaction sequence 20 (genes listed for only part of it)
(1) D-Glucose 1-phosphate <=> ADP-glucose. Reaction R00948. No gene is listed for this step.
(2) ADP-glucose <=> Amylose. ADP-glucose + Amylose <=> ADP + Amylose (R02421, EC 2.4.1.21). Catalysed by starch synthase: GXP67_16560.
(3) Amylose <=> Starch (R02110, EC 2.4.1.18). Catalysed by 1,4-alpha-glucan branching enzyme: glgB (GXP67_20595).
(4) Starch <=> Maltodextrin. Starch + n H2O <=> (n+1) Maltodextrin (R11261, EC 3.2.1.68). Catalysed by isoamylase: glgX (GXP67_07395).
(5) Maltodextrin <=> 1-alpha-D-[(1->4)-alpha-D-Glucosyl](n-1)-alpha-D-glucopyranoside (R01824, EC 5.4.99.15). Catalysed by (1->4)-alpha-D-glucan 1-alpha-D-glucosylmutase: treY (GXP67_24210).
(6) 1-alpha-D-[(1->4)-alpha-D-Glucosyl](n-1)-alpha-D-glucopyranoside <=> alpha,alpha-Trehalose. 1-alpha-D-[(1->4)-alpha-D-Glucosyl](n-1)-alpha-D-glucopyranoside + H2O <=> alpha,alpha-Trehalose + Maltodextrin (R11256, EC 3.2.1.141). Catalysed by maltooligosyltrehalose trehalohydrolase: treZ (GXP67_17125), GXP67_19490.

Reaction sequence 21 (genes listed for only part of it)
(1) Ammonia <=> L-Glutamine. ATP + L-Glutamate + Ammonia <=> ADP + Orthophosphate + L-Glutamine (R00253, EC 6.3.1.2). Catalysed by glutamine synthetase: GXP67_12880, GXP67_14865.
(2) L-Glutamine <=> Carbamoyl phosphate. 2 ATP + L-Glutamine + HCO3- + H2O <=> 2 ADP + Orthophosphate + L-Glutamate + Carbamoyl phosphate (R00575, EC 6.3.5.5). Catalysed by carbamoyl-phosphate synthase large subunit: carB (GXP67_18495); carbamoyl-phosphate synthase small subunit: carA (GXP67_21875).
(3) Carbamoyl phosphate <=> L-Citrulline. Reaction R01398. No gene is listed for this step.
(4) L-Citrulline <=> N-(L-Arginino)succinate. ATP + L-Citrulline + L-Aspartate <=> AMP + Diphosphate + N-(L-Arginino)succinate (R01954, EC 6.3.4.5). Catalysed by argininosuccinate synthase: argG (GXP67_31995).
(5) N-(L-Arginino)succinate <=> L-Arginine. N-(L-Arginino)succinate <=> Fumarate + L-Arginine (R01086, EC 4.3.2.1). Catalysed by argininosuccinate lyase: argH (GXP67_15875).
(6) L-Arginine <=> CO2 + Ammonia. Reaction R13308. No gene is listed for this step.

Reaction sequence 22
(1) Chorismate <=> Prephenate (R01715, EC 5.4.99.5). Catalysed by chorismate mutase: GXP67_31915; chorismate mutase / prephenate dehydratase: pheA (GXP67_32130).
(2) Prephenate <=> Phenylpyruvate. Prephenate <=> Phenylpyruvate + H2O + CO2 (R01373, EC 4.2.1.51). Catalysed by chorismate mutase / prephenate dehydratase: pheA.
(3) Phenylpyruvate <=> L-Phenylalanine. L-Phenylalanine + 2-Oxoglutarate <=> Phenylpyruvate + L-Glutamate (R00694, EC 2.6.1.1, 2.6.1.9). Catalysed by aspartate aminotransferase: GXP67_09455; histidinol-phosphate aminotransferase: GXP67_18995, GXP67_19000, hisC.

Reaction sequence 23 (genes listed for only part of it)
(1) Lycopene <=> delta-Carotene. Reaction R06963. No gene is listed for this step.
(2) delta-Carotene <=> alpha-Carotene (R06962, EC 5.5.1.19). Catalysed by lycopene beta-cyclase: GXP67_17470.
(3) alpha-Carotene <=> Zeinoxanthin. alpha-Carotene + 2 Reduced ferredoxin + H+ + Oxygen <=> Zeinoxanthin + 2 Oxidized ferredoxin + H2O (R07530, EC 1.14.15.24). Catalysed by beta-carotene 3-hydroxylase: GXP67_07555.
(4) Zeinoxanthin <=> Lutein. Reaction R07531. No gene is listed for this step.

Further reactions
  Delta7-Avenasterol <=> 5-Dehydroavenasterol. Delta7-Avenasterol + 2 Ferrocytochrome b5 + Oxygen + 2 H+ <=> 5-Dehydroavenasterol + 2 Ferricytochrome b5 + 2 H2O (R07486, EC 1.14.19.20). Catalysed by Delta7-sterol 5-desaturase: GXP67_29280.
  Episterol <=> 5-Dehydroepisterol. Episterol + 2 Ferrocytochrome b5 + Oxygen + 2 H+ <=> 5-Dehydroepisterol + 2 Ferricytochrome b5 + 2 H2O (R07491, EC 1.14.19.20). Catalysed by Delta7-sterol 5-desaturase: GXP67_29280.
  3-Oxo-OPC8-CoA <=> OPC6-CoA. OPC6-CoA + Acetyl-CoA <=> CoA + 3-Oxo-OPC8-CoA (R07891, EC 2.3.1.16). Catalysed by acetyl-CoA acyltransferase: GXP67_15085.
  3-Oxo-OPC6-CoA <=> OPC4-CoA. OPC4-CoA + Acetyl-CoA <=> CoA + 3-Oxo-OPC6-CoA (R07895, EC 2.3.1.16). Catalysed by acetyl-CoA acyltransferase: GXP67_15085.
  3-Oxo-OPC4-CoA <=> (+)-7-Isojasmonic acid CoA. (+)-7-Isojasmonic acid CoA + Acetyl-CoA <=> CoA + 3-Oxo-OPC4-CoA (R07899, EC 2.3.1.16). Catalysed by acetyl-CoA acyltransferase: GXP67_15085.
  Acetyl-CoA <=> Acetoacetyl-CoA. 2 Acetyl-CoA <=> CoA + Acetoacetyl-CoA (R00238, EC 2.3.1.16, 2.3.1.9). Catalysed by acetyl-CoA C-acetyltransferase: GXP67_25510; acetyl-CoA acyltransferase: GXP67_15085.
  2-Phosphoglycolate <=> Glycolate. 2-Phosphoglycolate + H2O <=> Glycolate + Orthophosphate (R01334, EC 3.1.3.18). Catalysed by phosphoglycolate phosphatase: GXP67_31045.
  Glycine <=> L-Serine. 5,10-Methylenetetrahydrofolate + Glycine + H2O <=> Tetrahydrofolate + L-Serine (R00945, EC 2.1.2.1). Catalysed by glycine hydroxymethyltransferase: GXP67_17150.
  Glycine <=> Ammonia. Glycine + Tetrahydrofolate + NAD+ <=> 5,10-Methylenetetrahydrofolate + Ammonia + CO2 + NADH + H+ (R01221, EC 1.4.1.27). Catalysed by glycine cleavage system P protein (glycine dehydrogenase): gcvP (GXP67_28250); dihydrolipoyl dehydrogenase: lpdA (GXP67_19760); glycine cleavage system T protein (aminomethyltransferase): gcvT (GXP67_33455); glycine cleavage system H protein: gcvH (GXP67_21915).
  2-Methoxy-6-all-trans-polyprenyl-1,4-benzoquinol <=> 5-Methoxy-2-methyl-3-(all-trans-polyprenyl)benzene-1,4-diol. S-Adenosyl-L-methionine + 2-Methoxy-6-all-trans-polyprenyl-1,4-benzoquinol <=> S-Adenosyl-L-homocysteine + 5-Methoxy-2-methyl-3-(all-trans-polyprenyl)benzene-1,4-diol (R09737, EC 2.1.1.201). Catalysed by demethylmenaquinone methyltransferase / 2-methoxy-6-polyprenyl-1,4-benzoquinol methylase: ubiE.
  3,4-Dihydroxy-L-phenylalanine <=> 4,5-seco-Dopa. 3,4-Dihydroxy-L-phenylalanine + Oxygen <=> 4,5-seco-Dopa (R08836, EC 1.13.11.-). Catalysed by 4,5-DOPA dioxygenase extradiol: ygiD (GXP67_30870).
  D-Fructose 6-phosphate <=> D-Mannose 6-phosphate. D-Mannose 6-phosphate <=> D-Fructose 6-phosphate (R00772, EC 5.3.1.8). Catalysed by mannose-6-phosphate isomerase: GXP67_14820.
  D-Mannose 6-phosphate <=> D-Mannose 1-phosphate (R01818, EC 5.4.2.8). Catalysed by phosphomannomutase: glmM (GXP67_09285).
  D-Mannose 1-phosphate <=> GDP-mannose. GTP + D-Mannose 1-phosphate <=> Diphosphate + GDP-mannose (R00885, EC 2.7.7.13). Catalysed by mannose-1-phosphate guanylyltransferase: GXP67_23440.
  Uroporphyrinogen III <=> Precorrin 2. 2 S-Adenosyl-L-methionine + Uroporphyrinogen III <=> 2 S-Adenosyl-L-homocysteine + Precorrin 2 (R03194, EC 2.1.1.107). Catalysed by uroporphyrin-III C-methyltransferase: cobA (GXP67_13055), cobA (GXP67_16235).
  Anthraniloyl-CoA <=> 2-Methylquinolin-4-ol. Anthraniloyl-CoA + 2 Malonyl-CoA <=> 2-Methylquinolin-4-ol + 3 CO2 + 3 CoA (R12049, EC 2.3.1.-). Catalysed by acyl carrier protein: GXP67_00970, GXP67_03150, GXP67_24520, GXP67_34745.
  Indoleglycerol phosphate <=> Indole. Indoleglycerol phosphate <=> Indole + D-Glyceraldehyde 3-phosphate (R02340, EC 4.2.1.20). Catalysed by tryptophan synthase alpha chain: GXP67_09630; tryptophan synthase beta chain: trpB; tryptophan synthase beta chain: GXP67_19460.
  L-Methionine <=> S-Adenosyl-L-methionine. Orthophosphate + Diphosphate + S-Adenosyl-L-methionine <=> ATP + L-Methionine + H2O (R00177, EC 2.5.1.6). Catalysed by S-adenosylmethionine synthetase: GXP67_17465.
  L-Arogenate <=> L-Phenylalanine. L-Arogenate <=> L-Phenylalanine + H2O + CO2 (R00691, EC 4.2.1.51). Catalysed by chorismate mutase / prephenate dehydratase: pheA.
  L-Histidine => Hercynine. L-Histidine + 3 S-Adenosyl-L-methionine + H+ <=> Hercynine + 3 S-Adenosyl-L-homocysteine (R01169, EC 2.1.1.44). Catalysed by L-histidine Nalpha-methyltransferase: egtD (GXP67_11005).
  trans,trans-Farnesyl diphosphate <=> di-trans,poly-cis-Undecaprenyl diphosphate. trans,trans-Farnesyl diphosphate + 8 Isopentenyl diphosphate <=> di-trans,poly-cis-Undecaprenyl diphosphate + 8 Diphosphate (R06447, EC 2.5.1.31). Catalysed by undecaprenyl diphosphate synthase: GXP67_24280.
  trans,trans-Farnesyl diphosphate <=> all-trans-Octaprenyl diphosphate. trans,trans-Farnesyl diphosphate + 5 Isopentenyl diphosphate <=> all-trans-Octaprenyl diphosphate + 5 Diphosphate (R09248, EC 2.5.1.90). Catalysed by octaprenyl-diphosphate synthase: GXP67_02000.
  Acyl-carrier protein + Malonyl-CoA <=> Malonyl-[acyl-carrier protein]. Malonyl-CoA + Acyl-carrier protein <=> CoA + Malonyl-[acyl-carrier protein] (R01626, EC 2.3.1.39). Catalysed by [acyl-carrier-protein] S-malonyltransferase: fabD (GXP67_07520).
  Acetyl-CoA <=> Malonyl-CoA. ATP + Acetyl-CoA + HCO3- <=> ADP + Orthophosphate + Malonyl-CoA (R00742, EC 6.4.1.2). Catalysed by acetyl-CoA carboxylase, biotin carboxylase subunit: accC (GXP67_14040); acetyl-CoA carboxylase carboxyl transferase subunit alpha: GXP67_10740; acetyl-CoA carboxylase carboxyl transferase subunit beta: GXP67_34640; acetyl-CoA carboxylase biotin carboxyl carrier protein: accB (GXP67_14035).
  Acetate <=> Acetyl-CoA. ATP + Acetate + CoA <=> AMP + Diphosphate + Acetyl-CoA (R00235, EC 6.2.1.1). Catalysed by acetyl-CoA synthetase: acs (GXP67_26930).
  Propanoyl-CoA + Acetyl-CoA <=> 2-Methylacetoacetyl-CoA. Propanoyl-CoA + Acetyl-CoA <=> CoA + 2-Methylacetoacetyl-CoA (R00927, EC 2.3.1.16). Catalysed by acetyl-CoA acyltransferase: GXP67_15085.
  cis-beta-D-Glucosyl-2-hydroxycinnamate <=> cis-2-Hydroxycinnamate. cis-beta-D-Glucosyl-2-hydroxycinnamate + H2O <=> cis-2-Hydroxycinnamate + D-Glucose (R04998, EC 3.2.1.21). Catalysed by beta-glucosidase: GXP67_26460; beta-glucosidase: GXP67_23660.
  Malonyl-CoA <=> Dodecanoyl-[acyl-carrier protein]. Malonyl-CoA + Acetyl-CoA <=> Dodecanoyl-[acyl-carrier protein] (R11671). Catalysed by 3-oxoacyl-[acyl-carrier protein] reductase: GXP67_08395, fabG (GXP67_32450); enoyl-[acyl-carrier protein] reductase I: GXP67_22870; [acyl-carrier-protein] S-malonyltransferase: fabD.
  L-Aspartate <=> Oxaloacetate. L-Aspartate + 2-Oxoglutarate <=> Oxaloacetate + L-Glutamate (R00355, EC 2.6.1.1). Catalysed by aspartate aminotransferase: GXP67_09455.
  Pyruvate <=> Phosphoenolpyruvate. ATP + Pyruvate + H2O <=> AMP + Phosphoenolpyruvate + Orthophosphate (R00199, EC 2.7.9.2). Catalysed by pyruvate, water dikinase: ppsA (GXP67_33935).
  Pyruvate <=> Phosphoenolpyruvate. ATP + Pyruvate <=> ADP + Phosphoenolpyruvate (R00200, EC 2.7.1.40). Catalysed by pyruvate kinase: pyk (GXP67_03155).
  Pyruvate <=> Acetyl-CoA. Pyruvate + CoA + NAD+ <=> Acetyl-CoA + CO2 + NADH + H+ (R00209, EC 1.2.1.104). Catalysed by pyruvate dehydrogenase E1 component subunit alpha: pdhA (GXP67_16255); pyruvate dehydrogenase E1 component subunit beta: GXP67_29455; dihydrolipoyl dehydrogenase: lpdA; pyruvate dehydrogenase E2 component (dihydrolipoyllysine-residue acetyltransferase): GXP67_19935.
  Pyruvate <=> Acetyl-CoA. 2 Reduced ferredoxin + Acetyl-CoA + CO2 + 2 H+ <=> 2 Oxidized ferredoxin + Pyruvate + CoA (R01196, EC 1.2.7.11). Catalysed by 2-oxoglutarate/2-oxoacid ferredoxin oxidoreductase subunit alpha: GXP67_32995; 2-oxoglutarate/2-oxoacid ferredoxin oxidoreductase subunit beta: GXP67_32990.
  Sinapyl alcohol <=> Syringyl lignin (R03919, EC 1.11.1.21). Catalysed by catalase-peroxidase: katG (GXP67_35865).
  Dopamine <=> 3,4-Dihydroxyphenylacetaldehyde. Dopamine + H2O + Oxygen <=> 3,4-Dihydroxyphenylacetaldehyde + Ammonia + Hydrogen peroxide (R04300, EC 1.4.3.4). Catalysed by monoamine oxidase: GXP67_18965, GXP67_21255, GXP67_28965, GXP67_35055.
  L-Tyrosine <=> 3-(4-Hydroxyphenyl)pyruvate. L-Tyrosine + 2-Oxoglutarate <=> 3-(4-Hydroxyphenyl)pyruvate + L-Glutamate (R00734, EC 2.6.1.1, 2.6.1.9). Catalysed by aspartate aminotransferase: GXP67_09455; histidinol-phosphate aminotransferase: GXP67_18995, GXP67_19000, hisC.
  Coniferyl alcohol <=> Guaiacyl lignin (R02596, EC 1.11.1.21). Catalysed by catalase-peroxidase: katG.
  4-Coumaryl alcohol <=> p-Hydroxyphenyl lignin (R04007, EC 1.11.1.21). Catalysed by catalase-peroxidase: katG.
  all-trans-Neurosporene <=> beta-Zeacarotene (R04801, EC 5.5.1.19). Catalysed by lycopene beta-cyclase: GXP67_17470.
  Dimethylallyl diphosphate <=> tRNA containing 6-isopentenyladenosine. Dimethylallyl diphosphate + tRNA adenine <=> Diphosphate + tRNA containing 6-isopentenyladenosine (R01122, EC 2.5.1.75). Catalysed by tRNA dimethylallyltransferase: miaA (GXP67_28290).
  Dimethylallyl diphosphate <=> 1-Hydroxy-2-methyl-2-butenyl 4-diphosphate. Dimethylallyl diphosphate + 2 Oxidized ferredoxin + H2O <=> 1-Hydroxy-2-methyl-2-butenyl 4-diphosphate + 2 Reduced ferredoxin + 2 H+ (R08210, EC 1.17.7.4). Catalysed by 4-hydroxy-3-methylbut-2-en-1-yl diphosphate reductase: GXP67_27225.
  Menaquinone <=> Menaquinol. Menaquinone + H+ + NADH <=> Menaquinol + NAD+ (R02964, EC 1.6.5.2). Catalysed by NAD(P)H dehydrogenase (quinone): wrbA (GXP67_06320); NAD(P)H dehydrogenase (quinone): GXP67_01515.
  Menaquinol <=> 2,3-Epoxymenaquinone. 2,3-Epoxymenaquinone + Gla protein + H2O <=> Menaquinol + Gla protein precursor + CO2 + Oxygen (R09991, EC 4.1.1.90). Catalysed by vitamin K-dependent gamma-carboxylase: GXP67_23550.
  Isochorismate <=> Salicylate. Isochorismate <=> Salicylate + Pyruvate (R06602, EC 4.2.99.21). Catalysed by isochorismate pyruvate lyase: GXP67_18360.
  Phylloquinol <=> Phylloquinone. Phylloquinone + NADH + H+ <=> Phylloquinol + NAD+ (R03816, EC 1.6.5.2). Catalysed by NAD(P)H dehydrogenase (quinone): wrbA; NAD(P)H dehydrogenase (quinone): GXP67_01515.
  Phylloquinol <=> Vitamin K1 epoxide. Gla protein + Vitamin K1 epoxide + H2O <=> Gla protein precursor + Phylloquinol + CO2 + Oxygen (R05144, EC 4.1.1.90). Catalysed by vitamin K-dependent gamma-carboxylase: GXP67_23550.
  L-Valine <=> 3-Methyl-2-oxobutanoic acid. L-Valine + Pyruvate <=> 3-Methyl-2-oxobutanoic acid + L-Alanine (R01215, EC 2.6.1.66). Catalysed by alanine-synthesizing transaminase: GXP67_08715.
  2-Oxoglutarate <=> Succinyl-CoA. 2 Reduced ferredoxin + Succinyl-CoA + CO2 + 2 H+ <=> 2 Oxidized ferredoxin + 2-Oxoglutarate + CoA (R01197, EC 1.2.7.11, 1.2.7.3). Catalysed by 2-oxoglutarate/2-oxoacid ferredoxin oxidoreductase subunit alpha: GXP67_32995; 2-oxoglutarate/2-oxoacid ferredoxin oxidoreductase subunit beta: GXP67_32990; 2-oxoglutarate ferredoxin oxidoreductase subunit gamma: GXP67_36430.
  2-Oxoglutarate <=> Succinyl-CoA. 2-Oxoglutarate + CoA + NAD+ <=> Succinyl-CoA + CO2 + NADH + H+ (R08549, EC 1.2.1.105). Catalysed by 2-oxoglutarate dehydrogenase E1 component: GXP67_17940; dihydrolipoyl dehydrogenase: lpdA; 2-oxoglutarate dehydrogenase E2 component (dihydrolipoamide succinyltransferase): GXP67_17430, odhB (GXP67_17935).
  L-Glutamate <=> 2-Oxoglutarate. 2 L-Glutamate + NADP+ <=> L-Glutamine + 2-Oxoglutarate + NADPH + H+ (R00114, EC 1.4.1.13). Catalysed by glutamate synthase (NADPH) large chain: gltB (GXP67_15315); glutamate synthase (NADPH) small chain: GXP67_15310.
  L-Glutamate <=> L-Glutamyl 5-phosphate. ATP + L-Glutamate <=> ADP + L-Glutamyl 5-phosphate (R00239, EC 2.7.2.11). Catalysed by glutamate 5-kinase: proB (GXP67_08625).
  L-Glutamate <=> N-Acetyl-L-glutamate. Acetyl-CoA + L-Glutamate <=> CoA + N-Acetyl-L-glutamate (R00259, EC 2.3.1.1). Catalysed by amino-acid N-acetyltransferase: GXP67_11135.
  N-Acetyl-L-glutamate <=> N-Acetyl-L-glutamate 5-phosphate. ATP + N-Acetyl-L-glutamate <=> ADP + N-Acetyl-L-glutamate 5-phosphate (R02649, EC 2.7.2.8). Catalysed by acetylglutamate kinase: argB (GXP67_07825).
  Uroporphyrinogen I <=> Coproporphyrinogen I. Uroporphyrinogen I <=> Coproporphyrinogen I + 4 CO2 (R04972, EC 4.1.1.37). Catalysed by uroporphyrinogen decarboxylase: hemE.
  Protoporphyrin <=> Magnesium protoporphyrin. ATP + Protoporphyrin + Magnesium cation + H2O <=> ADP + Orthophosphate + Magnesium protoporphyrin + 2 H+ (R03877, EC 6.6.1.1). Catalysed by magnesium chelatase subunit I: GXP67_11425.
  Heme <=> Heme O. Heme + H2O + trans,trans-Farnesyl diphosphate <=> Heme O + Diphosphate (R07411, EC 2.5.1.141). Catalysed by heme o synthase: cyoE (GXP67_08025).
  Heme O <=> Heme A. Heme O + H2O + 2 Acceptor <=> Heme A + 2 Reduced acceptor (R07412, EC 1.17.99.9). Catalysed by heme a synthase: GXP67_08030.
  3-Phospho-D-glycerate <=> 3-Phospho-D-glyceroyl phosphate. ATP + 3-Phospho-D-glycerate <=> ADP + 3-Phospho-D-glyceroyl phosphate (R01512, EC 2.7.2.3). Catalysed by phosphoglycerate kinase: GXP67_25075.
  3-Phospho-D-glycerate <=> 3-Phosphonooxypyruvate. 3-Phospho-D-glycerate + NAD+ <=> 3-Phosphonooxypyruvate + NADH + H+ (R01513, EC 1.1.1.95). Catalysed by D-3-phosphoglycerate dehydrogenase / 2-oxoglutarate reductase: serA (GXP67_08150), GXP67_26095.
  L-Serine <=> Pyruvate. L-Serine <=> Pyruvate + Ammonia (R00220, EC 4.3.1.17, 4.3.1.19). Catalysed by L-serine dehydratase: sdaAB (GXP67_23895); threonine dehydratase: ilvA (GXP67_35415).
  O-Phospho-L-serine <=> 3-Phosphonooxypyruvate. O-Phospho-L-serine + 2-Oxoglutarate <=> 3-Phosphonooxypyruvate + L-Glutamate (R04173, EC 2.6.1.52). Catalysed by phosphoserine aminotransferase: GXP67_08160, GXP67_25250.
  L-Serine <=> L-Cysteine. L-Serine + Hydrogen sulfide <=> L-Cysteine + H2O (R00891, EC 4.2.1.22). Catalysed by cystathionine beta-synthase: GXP67_29360.
  L-Serine <=> L-Cystathionine. L-Serine + L-Homocysteine <=> L-Cystathionine + H2O (R01290, EC 4.2.1.22). Catalysed by cystathionine beta-synthase: GXP67_29360.
  L-Cystathionine <=> L-Cysteine. L-Cystathionine + H2O <=> L-Cysteine + Ammonia + 2-Oxobutanoate (R01001, EC 4.4.1.1). Catalysed by cystathionine gamma-lyase: GXP67_16385; cystathionine gamma-lyase / homocysteine desulfhydrase: GXP67_11625.
  L-Homocysteine <=> L-Methionine. 5-Methyltetrahydrofolate + L-Homocysteine <=> Tetrahydrofolate + L-Methionine (R00946, EC 2.1.1.13). Catalysed by 5-methyltetrahydrofolate--homocysteine methyltransferase: metH (GXP67_25825).
  2-(2'-Methylthio)ethylmalic acid <=> 3-(2'-Methylthio)ethylmalic acid (R08620, EC 4.2.1.170). Catalysed by 3-isopropylmalate/(R)-2-methylmalate dehydratase large subunit: leuC.
  2-Oxo-5-methylthiopentanoic acid <=> Homomethionine. 2-Oxo-5-methylthiopentanoic acid + L-Amino acid <=> Homomethionine + 2-Oxo acid (R08622, EC 2.6.1.-). Catalysed by branched-chain amino acid aminotransferase: GXP67_07330, GXP67_11310, GXP67_22725, GXP67_32430.
  D-Glycerate <=> 2-Phospho-D-glycerate. D-Glycerate + ATP <=> 2-Phospho-D-glycerate + ADP (R08572, EC 2.7.1.165). Catalysed by glycerate 2-kinase: GXP67_17505.
  2-Phospho-D-glycerate <=> Phosphoenolpyruvate. 2-Phospho-D-glycerate <=> Phosphoenolpyruvate + H2O (R00658, EC 4.2.1.11). Catalysed by enolase 1/2/3: eno (GXP67_21880).
  2-Phospho-D-glycerate <=> 3-Phospho-D-glycerate (R01518, EC 5.4.2.12). Catalysed by 2,3-bisphosphoglycerate-independent phosphoglycerate mutase: GXP67_08490.
  Ammonia <=> L-Glutamine. L-Glutamine + H2O <=> L-Glutamate + Ammonia (R00256, EC 3.5.1.2, 6.3.5.5). Catalysed by carbamoyl-phosphate synthase large subunit: carB; carbamoyl-phosphate synthase small subunit: carA; phosphoribosylformylglycinamidine synthase subunit PurQ / glutaminase: purQ (GXP67_15370).
  L-Proline <=> (S)-1-Pyrroline-5-carboxylate. L-Proline + NAD+ <=> (S)-1-Pyrroline-5-carboxylate + NADH + H+ (R01248, EC 1.5.1.2). Catalysed by pyrroline-5-carboxylate reductase: proC (GXP67_32345).
  L-Proline <=> (S)-1-Pyrroline-5-carboxylate. L-Proline + NADP+ <=> (S)-1-Pyrroline-5-carboxylate + NADPH + H+ (R01251, EC 1.5.1.2). Catalysed by pyrroline-5-carboxylate reductase: proC.
  L-Proline <=> (S)-1-Pyrroline-5-carboxylate. L-Proline + Quinone <=> (S)-1-Pyrroline-5-carboxylate + Hydroquinone (R01253, EC 1.5.5.2). Catalysed by proline dehydrogenase: GXP67_17990.
  ATP + Glycerol <=> ADP + sn-Glycerol 3-phosphate (R00847, EC 2.7.1.30). Catalysed by glycerol kinase: glpK (GXP67_11095), glpK (GXP67_30435).
  CDP-diacylglycerol <=> Phosphatidylserine. CDP-diacylglycerol + L-Serine <=> CMP + Phosphatidylserine (R01800, EC 2.7.8.8). Catalysed by CDP-diacylglycerol---serine O-phosphatidyltransferase: pssA (GXP67_13630).
  Phosphatidylserine <=> Phosphatidylethanolamine. Phosphatidylserine <=> Phosphatidylethanolamine + CO2 (R02055, EC 4.1.1.65). Catalysed by phosphatidylserine decarboxylase: GXP67_25185.
  Phosphatidate <=> CDP-diacylglycerol. CTP + Phosphatidate <=> Diphosphate + CDP-diacylglycerol (R01799, EC 2.7.7.41). Catalysed by phosphatidate cytidylyltransferase: GXP67_14945.
  Phosphatidate <=> 1-Acyl-sn-glycerol 3-phosphate. Phosphatidate + CoA <=> 1-Acyl-sn-glycerol 3-phosphate + Acyl-CoA (R02241, EC 2.3.1.51). Catalysed by 1-acyl-sn-glycerol-3-phosphate acyltransferase: GXP67_23125, GXP67_24405.
  1,2-Diacyl-sn-glycerol <=> Phosphatidate. ATP + 1,2-Diacyl-sn-glycerol <=> ADP + Phosphatidate (R02240, EC 2.7.1.107). Catalysed by diacylglycerol kinase (ATP): GXP67_27555.
  ADP <=> ATP. ATP + NDP <=> ADP + Nucleoside triphosphate (R00331, EC 2.7.4.6). Catalysed by nucleoside-diphosphate kinase: GXP67_13245.
  L-Ornithine <=> L-Glutamate 5-semialdehyde. L-Ornithine + 2-Oxoglutarate <=> L-Glutamate 5-semialdehyde + L-Glutamate (R00667, EC 2.6.1.13). Catalysed by ornithine--oxo-acid transaminase: rocD (GXP67_06260).
  L-Glutamate 5-semialdehyde <=> L-Glutamyl 5-phosphate. L-Glutamate 5-semialdehyde + Orthophosphate + NADP+ <=> L-Glutamyl 5-phosphate + NADPH + H+ (R03313, EC 1.2.1.41). Catalysed by glutamate-5-semialdehyde dehydrogenase: GXP67_08620.
  N-Acetyl-L-glutamate 5-semialdehyde <=> N-Acetyl-L-glutamate 5-phosphate. N-Acetyl-L-glutamate 5-semialdehyde + Orthophosphate + NADP+ <=> N-Acetyl-L-glutamate 5-phosphate + NADPH + H+ (R03443, EC 1.2.1.38). Catalysed by N-acetyl-gamma-glutamyl-phosphate reductase: GXP67_31990.
  S-Adenosylmethioninamine + Putrescine <=> Spermidine. S-Adenosylmethioninamine + Putrescine <=> 5'-Methylthioadenosine + Spermidine (R01920, EC 2.5.1.16). Catalysed by spermidine synthase: GXP67_28645.
  sn-Glycerol 3-phosphate <=> Glycerone phosphate. sn-Glycerol 3-phosphate + NAD+ <=> Glycerone phosphate + NADH + H+ (R00842, EC 1.1.1.94). Catalysed by glycerol-3-phosphate dehydrogenase (NAD(P)+): GXP67_09315.
  sn-Glycerol 3-phosphate <=> Glycerone phosphate. sn-Glycerol 3-phosphate + NADP+ <=> Glycerone phosphate + NADPH + H+ (R00844, EC 1.1.1.94). Catalysed by glycerol-3-phosphate dehydrogenase (NAD(P)+): GXP67_09315.

Name of this pathway: Biosynthesis of secondary metabolites - Rhodocytophaga rosea
KEGG pathway rhoz01110
